De Novo Triacylglycerol Biosynthesis TG(i-20:0/15:0/i-17:0) (SMP0111085, PW112128)

Organism: Bos taurus
Category: Metabolic

Summary
A triglyceride (TG, triacylglycerol, TAG, or triacylglyceride) is an ester derived from glycerol and three fatty acids. Triglycerides are the main constituents of body fat in humans and other animals, as well as vegetable fat. They are also present in the blood to enable the bidirectional transference of adipose fat and blood glucose from the liver, and are a major component of human skin oils (Wikipedia). De novo biosynthesis of triglycerides is also known as the phosphatidic acid pathway, and it is mainly associated with the liver and adipose tissue. All membrane-localized enzymes are coloured dark green in the image. First, dihydroxyacetone phosphate (or glycerone phosphate) from glycolysis is used by the cytosolic enzyme glycerol-3-phosphate dehydrogenase [NAD(+)] to synthesize sn-glycerol 3-phosphate. Second, the mitochondrial outer membrane enzyme glycerol-3-phosphate acyltransferase esterifies an acyl-group to the sn-1 position of sn-glycerol 3-phosphate to form 1-acyl-sn-glycerol 3-phosphate (lysophosphatidic acid or LPA). The next three steps are localized to the endoplasmic reticulum membrane. The enzyme 1-acyl-sn-glycerol-3-phosphate acyltransferase converts LPA into phosphatidic acid (1,2-diacyl-sn-glycerol 3-phosphate) by esterifying an acyl-group to the sn-2 position of the glycerol backbone. Next, magnesium-dependent phosphatidate phosphatase catalyzes the conversion of phosphatidic acid into diacylglycerol. Last, the enzyme diacylglycerol O-acyltransferase synthesizes triacylglycerol from diacylglycerol and a fatty acyl-CoA.

Reactions and transport
1. NADH + Dihydroxyacetone phosphate + Hydrogen Ion => NAD + Glycerol 3-phosphate; enzyme: Glycerol-3-phosphate dehydrogenase [NAD(+)], cytoplasmic (GPD1)
2. Isoeicosanoyl-CoA + Glycerol 3-phosphate => Coenzyme A + LPA(i-20:0/0:0); enzyme: Dihydroxyacetone phosphate acyltransferase (GNPAT)
3. Transport: LPA(i-20:0/0:0) [Mitochondrial Outer Membrane] => LPA(i-20:0/0:0) [Endoplasmic Reticulum Membrane]
4. LPA(i-20:0/0:0) + Pentadecanoyl-CoA => Coenzyme A + PA(i-20:0/15:0); enzyme: 1-acyl-sn-glycerol-3-phosphate acyltransferase alpha (AGPAT1)
5. Water + PA(i-20:0/15:0) => DG(i-20:0/15:0/0:0) + Phosphate; enzyme: Lipin 1 (LPIN1)
6. DG(i-20:0/15:0/0:0) + Isoheptadecanoyl-CoA => Coenzyme A + TG(i-20:0/15:0/i-17:0); enzyme: Diacylglycerol O-acyltransferase 1 (DGAT1)

Linked pathways
Glycolysis via Dihydroxyacetone phosphate

Proteins
Glycerol-3-phosphate dehydrogenase [NAD(+)], cytoplasmic (GPD1, Q5EA88); Dihydroxyacetone phosphate acyltransferase (GNPAT, A4IF87); Lipin 1 (LPIN1, E1BPE8); Diacylglycerol O-acyltransferase 1 (DGAT1, Q8MK44); 1-acyl-sn-glycerol-3-phosphate acyltransferase alpha (AGPAT1, Q95JH2)

Metabolites
Coenzyme A; DG(i-20:0/15:0/0:0); Dihydroxyacetone phosphate; Glycerol 3-phosphate; Hydrogen Ion; Isoeicosanoyl-CoA; Isoheptadecanoyl-CoA; LPA(i-20:0/0:0); NAD; NADH; PA(i-20:0/15:0); Pentadecanoyl-CoA; Phosphate; TG(i-20:0/15:0/i-17:0); Water